A KEGG organism pathway
Organism: Pectobacterium carotovorum subsp. carotovorum PC1 (Prokaryotes > Bacteria > Enterobacteria > Pectobacterium)
Genes are placed on KEGG's reference pathway by orthology. The organism may not use every step.

Genes
- PC1_2478: transcription-repair coupling factor [K03723; EC 5.6.2.4]
- PC1_3511: excinuclease ABC, A subunit [K03701]
- PC1_1509: excinuclease ABC, B subunit [K03702]
- PC1_2668: excinuclease ABC, C subunit [K03703]
- PC1_3971: DNA helicase II [K03657; EC 5.6.2.4]
- PC1_4227: DNA polymerase I [K02335; EC 2.7.7.7]
- PC1_4208: DNA ligase (NAD(+)) [K01972; EC 6.5.1.2]
- PC1_3403: DNA ligase, NAD-dependent [K01972; EC 6.5.1.2]

Name of this pathway: Nucleotide excision repair - Pectobacterium carotovorum subsp. carotovorum PC1
KEGG pathway pct03420
Class: Genetic Information Processing > Replication and repair
